iRC1080_updated (Total-RD/BioModTool): Amino sugar and nucleotide sugar metabolism
Organism: an organism or community that the file does not name
10 reactions and 10 genes.

- UDP-D-xylose <-> UDP-L-arabinose in the cytosol. UDP-L-arabinose 4-epimerase (EC 5.1.3.5), encoded by CRv4_Au5.s9.g15492.t1.
- H2O + UDP-L-arabinose -> L-Arabinose + H+ + UDP in the cytosol. UDP-L-arabinose degradation, no gene assigned.
- L-Arabinose + ATP -> ADP + beta-L-Arabinose 1-phosphate + H+ in the cytosol. ATP:L-arabinose 1-phosphotransferase (EC 2.7.1.46), encoded by CRv4_Au5.s3.g10853.t1.
- beta-L-Arabinose 1-phosphate + H+ + UDP -> Phosphate + UDP-L-arabinose in the cytosol. UTP:UTP-monosaccharide-1-phosphate uridylyltransferase (EC 2.7.7.37), encoded by CRv4_Au5.s14.g5496.t1.
- H2O + 2 NAD+ + UDP-galactose -> 3 H+ + 2 NADH + UDP-D-galacturonate in the cytosol. UDP-D-galactose:NAD+ 6-oxidoreductase (EC 1.1.1.-), encoded by CRv4_Au5.s14.g5665.t1.
- Acetyl-CoA + D-Glucosamine 6-phosphate -> N-Acetyl-D-glucosamine 6-phosphate + CoA + H+ in the cytosol. acetyl-CoA:D-glucosamine-6-phosphate N-acetyltransferase, encoded by CRv4_Au5.s12.g4266.t1.
- N-Acetyl-D-glucosamine 6-phosphate <-> N-Acetyl-D-glucosamine 1-phosphate in the cytosol. N-Acetyl-D-glucosamine 1-phosphate 1,6-phosphomutase (EC 5.4.2.3), encoded by CRv4_Au5.s8.g15056.t1.
- N-Acetyl-D-glucosamine 1-phosphate + H+ + UTP <-> Diphosphate + UDP-N-acetyl-D-glucosamine in the cytosol. UTP:N-acetyl-alpha-D-glucosamine-1-phosphate uridylyltransferase (EC 2.7.7.23), encoded by CRv4_Au5.s7.g14340.t1.
- D-Glucosamine 6-phosphate + H2O <-> beta-D-Fructose 6-phosphate + Ammonium in the cytosol. D-glucosamine-6-phosphate aminohydrolase (ketol isomerizing) (EC 3.5.99.6), encoded by CRv4_Au5.s1.g1656.t1.
- beta-D-Fructose 6-phosphate + L-Glutamine -> D-Glucosamine 6-phosphate + L-Glutamate in the cytosol. L-glutamine:D-fructose-6-phosphate isomerase (deaminating) (EC 2.6.1.16), encoded by CRv4_Au5.s8.g14973.t1 or CRv4_Au5.s8.g14973.t2.

Genes: CRv4_Au5.s3.g10853.t1, CRv4_Au5.s12.g4266.t1, CRv4_Au5.s8.g15056.t1, CRv4_Au5.s1.g1656.t1, CRv4_Au5.s8.g14973.t1, CRv4_Au5.s8.g14973.t2, CRv4_Au5.s9.g15492.t1, CRv4_Au5.s7.g14340.t1, CRv4_Au5.s14.g5665.t1, CRv4_Au5.s14.g5496.t1